thiazole component of thiamine diphosphate biosynthesis I in an organism or community that the file does not name
Subsystem of Leptolyngbya_sp.O-77 (paromita98/RECONSTRUCTION-OF-GENOME-SCALE-METABOLIC-MODEL), a genome-scale metabolic model of an organism or community that the file does not name. It holds 4 reactions and 7 genes.

1. 1-Deoxy-D-xylulose-5-phosphate pyruvate-lyase (carboxylating), EC 2.2.1.7, 4.1.3.37
   H+ + Pyruvate + Glyceraldehyde3-phosphate => CO2 + 1-deoxy-D-xylulose5-phosphate  (cytosol)
   Genes: NZ_AP017367_1_4506816_4508633

2. thiazole synthase, EC 2.8.1.10
   1-deoxy-D-xylulose5-phosphate + Iminoglycine + C-terminal Gly-NH-CH(2)-C(O)SH residue => 2 H2O + (2R,5Z)-4-methyl-5-[2-(phosphonatooxy)ethylidene]-2,5-dihydro-1,3-thiazole-2-carboxylate + C-terminal Gly-Gly residue  (cytosol)
   Genes: NZ_AP017367_1_6281_4593

3. RXN-9787, EC 2.8.1.7
   L-Cysteine + a [ThiI sulfur-carrier protein]-L-cysteine => L-Alanine + a ThiI persulfide  (cytosol)
   Genes: NZ_AP017367_1_1263834_1262743 or NZ_AP017367_1_3687176_3686043 or NZ_AP017367_1_3787760_3786627 or NZ_AP017367_1_4406353_4405274 or NZ_AP017367_1_5254033_5252906

4. RXN-9788, EC 2.8.1.7
   2 Reducedferredoxin + a ThiI persulfide + Adenylated-ThiS-Proteins => AMP + 2 Oxidizedferredoxin + a [ThiI sulfur-carrier protein]-L-cysteine + C-terminal Gly-NH-CH(2)-C(O)SH residue  (cytosol)
   Genes: NZ_AP017367_1_1263834_1262743 or NZ_AP017367_1_3687176_3686043 or NZ_AP017367_1_3787760_3786627 or NZ_AP017367_1_4406353_4405274 or NZ_AP017367_1_5254033_5252906

Genes: NZ_AP017367_1_4506816_4508633, NZ_AP017367_1_1263834_1262743, NZ_AP017367_1_3687176_3686043, NZ_AP017367_1_3787760_3786627, NZ_AP017367_1_4406353_4405274, NZ_AP017367_1_5254033_5252906, NZ_AP017367_1_6281_4593